# Mycolic acid biosynthesis - Neisseria meningitidis 053442 (serogroup C)
KEGG pathway nmn00074
Organism: Neisseria meningitidis 053442 (serogroup C) (Prokaryotes > Bacteria > Betaproteobacteria > Neisseria)
Derived from the reference map by orthology, which does not show that the pathway is active here.
Class: Metabolism > Lipid metabolism

Mycolic acids are alpha-alkyl, beta-hydroxy long-chain fatty acids, which are essential components of the cell walls of mycobacteria and related bacteria such as Nocardia and Rhodococcus. The structures of mycolic acids are composed of a meromycolic chain and an alpha-branch. Functional groups and carbon chain lengths vary depending on the genus, species and strain levels of bacteria. Corynebacteria also synthesize mycolic acids, called corynomycolic acids, which are shorter and less modified than mycobacterial mycolic acids. In mycobacteria, the biosynthetic pathway starts with de novo synthesis and elongation of fatty acids by FAS I and FAS II, respectively. FAS II products undergo further elongation, desaturation and modification to produce meromycolic acids, while carboxylation of very-long-chain acyl-CoA further elongated by FAS I yields carboxyacyl-CoA (alpha-branch). Mycolic beta-ketoester formed by condensation of the activated meromycolic chain and the carboxylated acyl chain, upon reduction, leads to the mature mycolate, TMM (trehalose monomycolate). Mycolyltransferase (Ag85) then catalyzes the transfer of a mycolate from TMM to the cell wall arabinogalactan and to other TMMs to form mAGP and TDM (trehalose dimycolate), respectively.

Reactions:
- Malonyl-CoA + Acyl-carrier protein => Malonyl-[acyl-carrier protein]. Malonyl-CoA + Acyl-carrier protein <=> CoA + Malonyl-[acyl-carrier protein] (R01626, EC 2.3.1.39). Catalysed by [acyl-carrier-protein] S-malonyltransferase: fabD (NMCC_0301).
- Apo-[acyl-carrier protein] => Acyl-carrier protein. CoA + Apo-[acyl-carrier protein] <=> Adenosine 3',5'-bisphosphate + Acyl-carrier protein (R01625, EC 2.7.8.7). Catalysed by holo-[acyl-carrier protein] synthase: acpS (NMCC_1692).
